adenine and adenosine salvage III in an organism or community that the file does not name
Subsystem of filtered-Reactions.tbl (DriesClose/Validation-PaRMMoSaHN), a genome-scale metabolic model of an organism or community that the file does not name. It holds 20 reactions and 7 genes.

1. Adenosine aminohydrolase, EC 3.5.4.4
   H2O + H+ + Adenosine => NH3 + Inosine  (cytosol)
   Genes: KDHFCO_01595

2. inosine:phosphate alpha-D-ribosyltransferase, EC 2.4.2.1
   Phosphate + Inosine <=> Ribose 1-phosphate + HYXN  (cytosol)
   Genes: KDHFCO_08290

3. IMP:diphosphate phospho-D-ribosyltransferase, EC 2.4.2.8
   PRPP + HYXN => PPi + H+ + IMP  (cytosol)
   Genes: KDHFCO_00090 or KDHFCO_05205

4. Deoxyinosine:orthophosphate ribosyltransferase, EC 2.4.2.2, 2.4.2.4
   Phosphate + Deoxyinosine <=> HYXN + deoxyribose-1-phosphate  (cytosol)
   Genes: KDHFCO_05560 or KDHFCO_08290

5. Deoxyguanosine:orthophosphate ribosyltransferase, EC 2.4.2.2, 2.4.2.4
   Phosphate + Deoxyguanosine <=> Guanine + deoxyribose-1-phosphate  (cytosol)
   Genes: KDHFCO_05560 or KDHFCO_08290

6. GMP:diphosphate 5-phospho-alpha-D-ribosyltransferase, EC 2.4.2.7
   PRPP + Guanine => PPi + H+ + GMP  (cytosol)
   Genes: KDHFCO_00090 or KDHFCO_03220 or KDHFCO_05205 or KDHFCO_07060

7. guanosine:phosphate alpha-D-ribosyltransferase, EC 2.4.2.1
   Phosphate + Guanosine <=> Ribose 1-phosphate + Guanine  (cytosol)
   Genes: KDHFCO_08290

8. Adenosine:phosphate alpha-D-ribosyltransferase, EC 2.4.2.1
   Phosphate + Adenosine <=> Adenine + Ribose 1-phosphate  (cytosol)
   Genes: KDHFCO_08290

9. AMP:diphosphate phospho-D-ribosyltransferase, EC 2.4.2.7
   PRPP + Adenine => PPi + H+ + AMP  (cytosol)
   Genes: KDHFCO_00090 or KDHFCO_03220 or KDHFCO_05205

10. Deoxyadenosine:orthophosphate ribosyltransferase, EC 2.4.2.1
   Phosphate + Deoxyadenosine <=> Adenine + deoxyribose-1-phosphate  (cytosol)
   Genes: KDHFCO_08290

11. deoxyuridine:orthophosphate 2-deoxy-D-ribosyltransferase, EC 2.4.2.2, 2.4.2.4
   Phosphate + Deoxyuridine <=> Uracil + deoxyribose-1-phosphate  (cytosol)
   Genes: KDHFCO_05560 or KDHFCO_08290

12. purine-nucleoside:phosphate ribosyltransferase, EC 2.4.2.1
   Phosphate + Nebularine <=> Ribose 1-phosphate + Purine  (cytosol)
   Genes: KDHFCO_08290

13. N-Ribosylnicotinamide:orthophosphate ribosyltransferase, EC 2.4.2.1
   Phosphate + N-Ribosylnicotinamide => H+ + Ribose 1-phosphate + Nicotinamide  (cytosol)
   Genes: KDHFCO_08290

14. Nicotinate D-ribonucleoside:orthophosphate ribosyltransferase, EC 2.4.2.1
   Phosphate + Nicotinate D-ribonucleoside => H+ + Ribose 1-phosphate + Niacin  (cytosol)
   Genes: KDHFCO_08290

15. Xanthosine:orthophosphate ribosyltransferase, EC 2.4.2.1
   Phosphate + Xanthosine => Ribose 1-phosphate + XAN  (cytosol)
   Genes: KDHFCO_08290

16. XMP:pyrophosphate phosphoribosyltransferase, EC 2.4.2.22
   PRPP + XAN => PPi + H+ + XMP  (cytosol)
   Genes: KDHFCO_00090 or KDHFCO_05205 or KDHFCO_07060

17. Deoxyadenosine aminohydrolase, EC 3.5.4.4
   H2O + H+ + Deoxyadenosine => NH3 + Deoxyinosine  (cytosol)
   Genes: KDHFCO_01595

18. 6-thioinosine 5'-monophosphate:diphosphate phospho-D-ribosyltransferase, EC 2.4.2.8
   PRPP + Mercaptopurine <=> PPi + 6-Thioinosine 5'-monophosphate  (cytosol)
   Genes: KDHFCO_00090 or KDHFCO_05205

19. 6-methylthiopurine 5'-monophosphate ribonucleotide:diphosphate phospho-D-ribosyltransferase, EC 2.4.2.8
   PRPP + 6-Methylmercaptopurine => PPi + 6-Methylthioinosine-5'-monophosphate  (cytosol)
   Genes: KDHFCO_00090 or KDHFCO_05205

20. 6-thioguanosine monophosphate:diphosphate phospho-D-ribosyltransferase, EC 2.4.2.8
   PRPP + Thioguanine <=> PPi + 6-Thioguanosine monophosphate  (cytosol)
   Genes: KDHFCO_00090 or KDHFCO_05205

Genes: KDHFCO_00090, KDHFCO_03220, KDHFCO_05205, KDHFCO_07060, KDHFCO_01595, KDHFCO_08290, KDHFCO_05560